Pathway: Carbon metabolism - Listeria monocytogenes CLIP 80459 (serotype 4b)
KEGG pathway lmc01200
Organism: Listeria monocytogenes CLIP 80459 (serotype 4b) (Prokaryotes > Bacteria > Bacilli > Listeria)
Projected from a reference pathway through KEGG orthologs, so not all of it need apply to this organism.
Class: Pathway map

## Pentose phosphate pathway (Pentose phosphate cycle) (module M00004, complete in this genome)
1) beta-D-Glucose 6-phosphate => D-Glucono-1,5-lactone 6-phosphate. beta-D-Glucose 6-phosphate + NADP+ <=> D-Glucono-1,5-lactone 6-phosphate + NADPH + H+ (R02736, EC 1.1.1.363, 1.1.1.49). Catalysed by glucose-6-phosphate 1-dehydrogenase: Lm4b_01990. Alternatively: beta-D-Glucose 6-phosphate + NAD+ <=> D-Glucono-1,5-lactone 6-phosphate + NADH + H+ (R10907, EC 1.1.1.363). Catalysed by glucose-6-phosphate 1-dehydrogenase: Lm4b_01990.
2) D-Glucono-1,5-lactone 6-phosphate => 6-Phospho-D-gluconate. D-Glucono-1,5-lactone 6-phosphate + H2O <=> 6-Phospho-D-gluconate (R02035, EC 3.1.1.31). Catalysed by 6-phosphogluconolactonase: unnamed protein product (Lm4b_00584).
3) 6-Phospho-D-gluconate => D-Ribulose 5-phosphate. 6-Phospho-D-gluconate + NADP+ <=> D-Ribulose 5-phosphate + CO2 + NADPH + H+ (R01528, EC 1.1.1.44). Catalysed by 6-phosphogluconate dehydrogenase: Lm4b_01385. Alternatively: 6-Phospho-D-gluconate + NAD+ <=> D-Ribulose 5-phosphate + CO2 + NADH + H+ (R10221, EC 1.1.1.343). Catalysed by 6-phosphogluconate dehydrogenase: Lm4b_01385.
4) D-Ribulose 5-phosphate <=> D-Xylulose 5-phosphate (R01529, EC 5.1.3.1). Catalysed by ribulose-phosphate 3-epimerase: Lm4b_00521, Lm4b_00527, Lm4b_01834, Lm4b_02632, Lm4b_02634.
5) From the product of step 3: D-Ribulose 5-phosphate <=> D-Ribose 5-phosphate. D-Ribose 5-phosphate <=> D-Ribulose 5-phosphate (R01056, EC 5.3.1.6). Catalysed by ribose 5-phosphate isomerase A: Lm4b_00995; ribose 5-phosphate isomerase B: Lm4b_00363, Lm4b_00520, Lm4b_02635, Lm4b_02647.
6) D-Ribose 5-phosphate + D-Xylulose 5-phosphate <=> Sedoheptulose 7-phosphate + D-Glyceraldehyde 3-phosphate. Sedoheptulose 7-phosphate + D-Glyceraldehyde 3-phosphate <=> D-Ribose 5-phosphate + D-Xylulose 5-phosphate (R01641, EC 2.2.1.1). Catalysed by transketolase: Lm4b_00360, Lm4b_01052, Lm4b_01053, tkt (Lm4b_01314), Lm4b_02633.
7) Sedoheptulose 7-phosphate + D-Glyceraldehyde 3-phosphate <=> D-Erythrose 4-phosphate + D-Fructose 6-phosphate (R08575, EC 2.2.1.2). Catalysed by transaldolase: Lm4b_00361, Lm4b_02717.
8) D-Erythrose 4-phosphate + D-Xylulose 5-phosphate <=> D-Fructose 6-phosphate + D-Glyceraldehyde 3-phosphate. D-Fructose 6-phosphate + D-Glyceraldehyde 3-phosphate <=> D-Erythrose 4-phosphate + D-Xylulose 5-phosphate (R01067, EC 2.2.1.1). Catalysed by transketolase: Lm4b_00360, Lm4b_01052, Lm4b_01053, tkt, Lm4b_02633.
9) D-Fructose 6-phosphate <=> alpha-D-Glucose 6-phosphate. alpha-D-Glucose 6-phosphate <=> D-Fructose 6-phosphate (R13199, EC 5.3.1.9). Catalysed by glucose-6-phosphate isomerase: pgi (Lm4b_02337).
10) alpha-D-Glucose 6-phosphate <=> beta-D-Glucose 6-phosphate (R02739, EC 5.3.1.9). Catalysed by glucose-6-phosphate isomerase: pgi.

## Glycolysis (Embden-Meyerhof pathway), glucose => pyruvate (module M00001, complete in this genome)
1) alpha-D-Glucose => alpha-D-Glucose 6-phosphate. ATP + alpha-D-Glucose <=> ADP + alpha-D-Glucose 6-phosphate (R01786, EC 2.7.1.2). Catalysed by glucokinase: Lm4b_01347.
2) alpha-D-Glucose 6-phosphate <=> D-Fructose 6-phosphate. Reaction R13199 (pgi), as in step 9 of module M00004.
3) D-Fructose 6-phosphate => D-Fructose 1,6-bisphosphate. ATP + D-Fructose 6-phosphate <=> ADP + D-Fructose 1,6-bisphosphate (R00756, EC 2.7.1.11). Catalysed by 6-phosphofructokinase 1: pfk (Lm4b_01582).
4) D-Fructose 1,6-bisphosphate <=> Glycerone phosphate + D-Glyceraldehyde 3-phosphate (R01068, EC 4.1.2.13). Catalysed by fructose-bisphosphate aldolase, class II: Lm4b_00378, Lm4b_02157, Lm4b_02158.
5) Glycerone phosphate <=> D-Glyceraldehyde 3-phosphate. D-Glyceraldehyde 3-phosphate <=> Glycerone phosphate (R01015, EC 5.3.1.1). Catalysed by triosephosphate isomerase (TIM): Lm4b_00364, tpi (Lm4b_02426).
6) D-Glyceraldehyde 3-phosphate <=> 3-Phospho-D-glyceroyl phosphate. D-Glyceraldehyde 3-phosphate + Orthophosphate + NAD+ <=> 3-Phospho-D-glyceroyl phosphate + NADH + H+ (R01061, EC 1.2.1.12). Catalysed by glyceraldehyde 3-phosphate dehydrogenase (phosphorylating): gap (Lm4b_02428).
7) 3-Phospho-D-glyceroyl phosphate <=> 3-Phospho-D-glycerate. ATP + 3-Phospho-D-glycerate <=> ADP + 3-Phospho-D-glyceroyl phosphate (R01512, EC 2.7.2.3). Catalysed by phosphoglycerate kinase: pgk (Lm4b_02427).
8) 3-Phospho-D-glycerate <=> 2-Phospho-D-glycerate. 2-Phospho-D-glycerate <=> 3-Phospho-D-glycerate (R01518, EC 5.4.2.11, 5.4.2.12). Catalysed by 2,3-bisphosphoglycerate-dependent phosphoglycerate mutase: Lm4b_02232; 2,3-bisphosphoglycerate-independent phosphoglycerate mutase: pgm (Lm4b_02425).
9) 2-Phospho-D-glycerate <=> Phosphoenolpyruvate. 2-Phospho-D-glycerate <=> Phosphoenolpyruvate + H2O (R00658, EC 4.2.1.11). Catalysed by enolase 1/2/3: eno (Lm4b_02424).
10) Phosphoenolpyruvate => Pyruvate. ATP + Pyruvate <=> ADP + Phosphoenolpyruvate (R00200, EC 2.7.1.40). Catalysed by pyruvate kinase: pykA (Lm4b_01581).

## Glycine cleavage system (module M00621, complete in this genome)
1) Glycine + Lipoylprotein <=> [Protein]-S8-aminomethyldihydrolipoyllysine + CO2 (R03425, EC 1.4.4.2). Catalysed by glycine cleavage system P protein (glycine dehydrogenase) subunit 1: Lm4b_01357; glycine cleavage system P protein (glycine dehydrogenase) subunit 2: Lm4b_01358.
2) [Protein]-S8-aminomethyldihydrolipoyllysine + Tetrahydrofolate <=> Dihydrolipoylprotein + 5,10-Methylenetetrahydrofolate + Ammonia (R04125, EC 2.1.2.10). Catalysed by glycine cleavage system T protein (aminomethyltransferase): Lm4b_01356.
3) Dihydrolipoylprotein => Lipoylprotein. Dihydrolipoylprotein + NAD+ <=> Lipoylprotein + NADH + H+ (R03815, EC 1.8.1.4). Catalysed by dihydrolipoyl dehydrogenase: PdhD (Lm4b_01075), Lm4b_01380.
4) From the substrate of step 2: Glycine + Tetrahydrofolate => Ammonia + 5,10-Methylenetetrahydrofolate. Glycine + Tetrahydrofolate + NAD+ <=> 5,10-Methylenetetrahydrofolate + Ammonia + CO2 + NADH + H+ (R01221, EC 1.4.1.27). Catalysed by glycine cleavage system P protein (glycine dehydrogenase) subunit 1: Lm4b_01357; glycine cleavage system P protein (glycine dehydrogenase) subunit 2: Lm4b_01358; dihydrolipoyl dehydrogenase: PdhD, Lm4b_01380; glycine cleavage system T protein (aminomethyltransferase): Lm4b_01356; glycine cleavage system H protein: Lm4b_02393.

## Citrate cycle, first carbon oxidation, oxaloacetate => 2-oxoglutarate (module M00010, complete in this genome)
1) Oxaloacetate + Acetyl-CoA <=> Citrate. Citrate + CoA <=> Acetyl-CoA + H2O + Oxaloacetate (R00351, EC 2.3.3.5). Catalysed by 2-methylcitrate synthase: citZ (Lm4b_01578).
2) Citrate => Isocitrate. Citrate <=> cis-Aconitate + H2O (R01325, EC 4.2.1.3). Catalysed by aconitate hydratase A / 2-methylisocitrate dehydratase: citB (Lm4b_01652). Then: Isocitrate <=> cis-Aconitate + H2O (R01900, EC 4.2.1.3). Catalysed by aconitate hydratase A / 2-methylisocitrate dehydratase: citB. Alternatively: Citrate <=> Isocitrate (R01324, EC 4.2.1.3). Catalysed by aconitate hydratase A / 2-methylisocitrate dehydratase: citB.
3) Isocitrate => 2-Oxoglutarate. Isocitrate + NADP+ <=> Oxalosuccinate + NADPH + H+ (R01899, EC 1.1.1.42). Catalysed by isocitrate dehydrogenase: citC (Lm4b_01577). Then: Oxalosuccinate <=> 2-Oxoglutarate + CO2 (R00268, EC 1.1.1.42). Catalysed by isocitrate dehydrogenase: citC. Alternatively: Isocitrate + NADP+ <=> 2-Oxoglutarate + CO2 + NADPH + H+ (R00267, EC 1.1.1.42). Catalysed by isocitrate dehydrogenase: citC.

## Pyruvate oxidation, pyruvate => acetyl-CoA (module M00307, complete in this genome)
1) Pyruvate + Thiamin diphosphate => 2-(alpha-Hydroxyethyl)thiamine diphosphate. Pyruvate + Thiamin diphosphate <=> 2-(alpha-Hydroxyethyl)thiamine diphosphate + CO2 (R00014, EC 1.2.4.1). Catalysed by pyruvate dehydrogenase E1 component subunit alpha: pdhA (Lm4b_01072); pyruvate dehydrogenase E1 component subunit beta: PdhB (Lm4b_01073).
2) 2-(alpha-Hydroxyethyl)thiamine diphosphate + Enzyme N6-(lipoyl)lysine <=> [Dihydrolipoyllysine-residue acetyltransferase] S-acetyldihydrolipoyllysine + Thiamin diphosphate (R03270, EC 1.2.4.1). Catalysed by pyruvate dehydrogenase E1 component subunit alpha: pdhA; pyruvate dehydrogenase E1 component subunit beta: PdhB.
3) [Dihydrolipoyllysine-residue acetyltransferase] S-acetyldihydrolipoyllysine => Acetyl-CoA + Enzyme N6-(dihydrolipoyl)lysine. Acetyl-CoA + Enzyme N6-(dihydrolipoyl)lysine <=> CoA + [Dihydrolipoyllysine-residue acetyltransferase] S-acetyldihydrolipoyllysine (R02569, EC 2.3.1.12). Catalysed by pyruvate dehydrogenase E2 component (dihydrolipoyllysine-residue acetyltransferase): pdhC (Lm4b_01074).
* Alternative to steps 1-3: Pyruvate => Acetyl-CoA. Pyruvate + CoA + NAD+ <=> Acetyl-CoA + CO2 + NADH + H+ (R00209, EC 1.2.1.104). Catalysed by pyruvate dehydrogenase E1 component subunit alpha: pdhA; pyruvate dehydrogenase E1 component subunit beta: PdhB; dihydrolipoyl dehydrogenase: PdhD, Lm4b_01380; pyruvate dehydrogenase E2 component (dihydrolipoyllysine-residue acetyltransferase): pdhC. Alternatively: 2 Reduced ferredoxin + Acetyl-CoA + CO2 + 2 H+ <=> 2 Oxidized ferredoxin + Pyruvate + CoA (R01196, EC 1.2.7.1). Catalysed by pyruvate-ferredoxin/flavodoxin oxidoreductase: nifJ (Lm4b_00845). Alternatively: Pyruvate + CoA + Oxidized flavodoxin <=> Acetyl-CoA + CO2 + Reduced flavodoxin (R10866, EC 1.2.8.1). Catalysed by pyruvate-ferredoxin/flavodoxin oxidoreductase: nifJ.
4) Enzyme N6-(dihydrolipoyl)lysine => Enzyme N6-(lipoyl)lysine. Enzyme N6-(dihydrolipoyl)lysine + NAD+ <=> Enzyme N6-(lipoyl)lysine + NADH + H+ (R07618, EC 1.8.1.4). Catalysed by dihydrolipoyl dehydrogenase: PdhD, Lm4b_01380.

## Cysteine biosynthesis, serine => cysteine (module M00021, complete in this genome)
1) L-Serine => O-Acetyl-L-serine. L-Serine + Acetyl-CoA <=> O-Acetyl-L-serine + CoA (R00586, EC 2.3.1.30). Catalysed by serine O-acetyltransferase: cysE (Lm4b_00258).
2) O-Acetyl-L-serine + Hydrogen sulfide => L-Cysteine. O-Acetyl-L-serine + Hydrogen sulfide <=> L-Cysteine + Acetate (R00897, EC 2.5.1.47). Catalysed by cysteine synthase: cysK (Lm4b_00221).

## Phosphate acetyltransferase-acetate kinase pathway, acetyl-CoA => acetate (module M00579, complete in this genome)
1) Acetyl-CoA <=> Acetyl phosphate. Acetyl-CoA + Orthophosphate <=> CoA + Acetyl phosphate (R00230, EC 2.3.1.8). Catalysed by phosphate acetyltransferase: pta (Lm4b_02124).
2) Acetyl phosphate <=> Acetate. ATP + Acetate <=> ADP + Acetyl phosphate (R00315, EC 2.7.2.1). Catalysed by acetate kinase: AckA2 (Lm4b_01173), ackA (Lm4b_01592).

## Serine biosynthesis, glycerate-3P => serine (module M00020, partly present)
1) 3-Phospho-D-glycerate => 3-Phosphonooxypyruvate. 3-Phospho-D-glycerate + NAD+ <=> 3-Phosphonooxypyruvate + NADH + H+ (R01513, EC 1.1.1.95). Catalysed by D-3-phosphoglycerate dehydrogenase / 2-oxoglutarate reductase: Lm4b_02797.
2) 3-Phosphonooxypyruvate => O-Phospho-L-serine. O-Phospho-L-serine + 2-Oxoglutarate <=> 3-Phosphonooxypyruvate + L-Glutamate (R04173, EC 2.6.1.52). Catalysed by phosphoserine aminotransferase: serC (Lm4b_02798).
3) O-Phospho-L-serine => L-Serine. Reaction R00582. No gene is listed for this step.

## Further reactions
* Acetyl-CoA => Malonyl-CoA. ATP + Acetyl-CoA + HCO3- <=> ADP + Orthophosphate + Malonyl-CoA (R00742, EC 6.4.1.2). Catalysed by acetyl-CoA carboxylase, biotin carboxylase subunit: Lm4b_01365; acetyl-CoA carboxylase carboxyl transferase subunit alpha: accA (Lm4b_01583); acetyl-CoA carboxylase carboxyl transferase subunit beta: accD (Lm4b_01584); acetyl-CoA carboxylase biotin carboxyl carrier protein: Lm4b_01364.
* Fumarate <=> (S)-Malate. (S)-Malate <=> Fumarate + H2O (R01082, EC 4.2.1.2). Catalysed by fumarate hydratase, class II: citG (Lm4b_02252).
* Acetoacetyl-CoA <=> Acetyl-CoA. 2 Acetyl-CoA <=> CoA + Acetoacetyl-CoA (R00238, EC 2.3.1.9). Catalysed by acetyl-CoA C-acetyltransferase: Lm4b_01423.
* D-Erythrose 4-phosphate + Glycerone phosphate => Sedoheptulose 1,7-bisphosphate. Sedoheptulose 1,7-bisphosphate <=> Glycerone phosphate + D-Erythrose 4-phosphate (R01829, EC 4.1.2.13). Catalysed by fructose-bisphosphate aldolase, class II: Lm4b_00378, Lm4b_02157, Lm4b_02158.
* Pyruvate => Phosphoenolpyruvate. ATP + Pyruvate + Orthophosphate <=> AMP + Phosphoenolpyruvate + Diphosphate (R00206, EC 2.7.9.1). Catalysed by pyruvate, orthophosphate dikinase: Lm4b_01883.
* Pyruvate => Oxaloacetate. ATP + Pyruvate + HCO3- <=> ADP + Orthophosphate + Oxaloacetate (R00344, EC 6.4.1.1). Catalysed by pyruvate carboxylase: pycA (Lm4b_01088).
* Hydrogen peroxide => Oxygen. 2 Hydrogen peroxide <=> Oxygen + 2 H2O (R00009, EC 1.11.1.6). Catalysed by catalase: kat (Lm4b_02761).
* Glycine => L-Serine. 5,10-Methylenetetrahydrofolate + Glycine + H2O <=> Tetrahydrofolate + L-Serine (R00945, EC 2.1.2.1). Catalysed by glycine hydroxymethyltransferase: glyA (Lm4b_02508).
* (S)-Malate <=> Pyruvate. (S)-Malate + NAD+ <=> Pyruvate + CO2 + NADH + H+ (R00214, EC 1.1.1.38). Catalysed by malate dehydrogenase (oxaloacetate-decarboxylating): Lm4b_01932.
* Acetate => Acetyl-CoA. ATP + Acetate + CoA <=> AMP + Diphosphate + Acetyl-CoA (R00235, EC 6.2.1.1). Catalysed by acetyl-CoA synthetase: Lm4b_02694.
* Formate + Tetrahydrofolate => 10-Formyltetrahydrofolate. Tetrahydrofolate + Formate + ATP <=> ADP + Orthophosphate + 10-Formyltetrahydrofolate (R00943, EC 6.3.4.3). Catalysed by formate--tetrahydrofolate ligase: Lm4b_01893.
* 10-Formyltetrahydrofolate => 5,10-Methenyltetrahydrofolate. 5,10-Methenyltetrahydrofolate + H2O <=> 10-Formyltetrahydrofolate + H+ (R01655, EC 3.5.4.9). Catalysed by methylenetetrahydrofolate dehydrogenase (NADP+) / methenyltetrahydrofolate cyclohydrolase: folD (Lm4b_01368).
* 5,10-Methenyltetrahydrofolate => 5,10-Methylenetetrahydrofolate. 5,10-Methylenetetrahydrofolate + NADP+ <=> 5,10-Methenyltetrahydrofolate + NADPH (R01220, EC 1.5.1.5). Catalysed by methylenetetrahydrofolate dehydrogenase (NADP+) / methenyltetrahydrofolate cyclohydrolase: folD.
* 3-Oxopropanoate => Acetyl-CoA. 3-Oxopropanoate + CoA + NAD+ <=> Acetyl-CoA + CO2 + NADH + H+ (R00705, EC 1.2.1.18, 1.2.1.27). Catalysed by malonate-semialdehyde dehydrogenase (acetylating) / methylmalonate-semialdehyde dehydrogenase: Lm4b_00401.
* 3-Oxopropanoate => Acetyl-CoA. 3-Oxopropanoate + CoA + NADP+ <=> Acetyl-CoA + CO2 + NADPH + H+ (R00706, EC 1.2.1.18). Catalysed by malonate-semialdehyde dehydrogenase (acetylating) / methylmalonate-semialdehyde dehydrogenase: Lm4b_00401.
* D-Ribose 5-phosphate <=> 5-Phospho-alpha-D-ribose 1-diphosphate. ATP + D-Ribose 5-phosphate <=> AMP + 5-Phospho-alpha-D-ribose 1-diphosphate (R01049, EC 2.7.6.1). Catalysed by ribose-phosphate pyrophosphokinase: prs (Lm4b_00196), prs (Lm4b_00531).
* (Z)-But-2-ene-1,2,3-tricarboxylate <=> (2S,3R)-3-Hydroxybutane-1,2,3-tricarboxylate. (2S,3R)-3-Hydroxybutane-1,2,3-tricarboxylate <=> (Z)-But-2-ene-1,2,3-tricarboxylate + H2O (R04425, EC 4.2.1.99). Catalysed by aconitate hydratase A / 2-methylisocitrate dehydratase: citB.
* 2-Oxoglutarate => Succinyl-CoA. 2-Oxoglutarate + CoA + NAD+ <=> Succinyl-CoA + CO2 + NADH + H+ (R08549, EC 1.2.1.105). Catalysed by dihydrolipoyl dehydrogenase: PdhD, Lm4b_01380.
* alpha-D-Glucose 6-phosphate <=> beta-D-Fructose 6-phosphate (R02740, EC 5.3.1.9). Catalysed by glucose-6-phosphate isomerase: pgi.
* L-Serine => Ammonia + Pyruvate. L-Serine <=> Pyruvate + Ammonia (R00220, EC 4.3.1.17, 4.3.1.19). Catalysed by L-serine dehydratase: Lm4b_01828, Lm4b_01829; threonine dehydratase: ilvA (Lm4b_02003).
* Ammonia => Carbamoyl phosphate. ATP + Ammonia + HCO3- <=> ADP + Carbamoyl phosphate + H2O (R00150, EC 2.7.2.2). Catalysed by carbamate kinase: Lm4b_00048.
* Formate => CO2. Formate + NAD+ <=> H+ + CO2 + NADH (R00519, EC 1.17.1.9). Catalysed by formate dehydrogenase major subunit: Lm4b_02553.
* D-Gluconic acid => 6-Phospho-D-gluconate. ATP + D-Gluconic acid <=> ADP + 6-Phospho-D-gluconate (R01737, EC 2.7.1.12). Catalysed by gluconokinase: Lm4b_02686.

## Modules complete in this genome
* Cysteine biosynthesis, serine => cysteine (M00021)
* Citrate cycle, first carbon oxidation, oxaloacetate => 2-oxoglutarate (M00010)
* Glycolysis, core module involving three-carbon compounds (M00002)
* Pentose phosphate pathway (Pentose phosphate cycle) (M00004)
* PRPP biosynthesis, ribose-5P => PRPP (M00005)
* Pentose phosphate pathway, oxidative phase, glucose-6P => ribulose-5P (M00006)
* Glycolysis (Embden-Meyerhof pathway), glucose => pyruvate (M00001)
* Pentose phosphate pathway, non-oxidative phase, fructose-6P => ribose-5P (M00007)
* Glycine cleavage system (M00621)
* Phosphate acetyltransferase-acetate kinase pathway, acetyl-CoA => acetate (M00579)
* Pyruvate oxidation, pyruvate => acetyl-CoA (M00307)
